Vitamin B2 metabolism in Mitsuokella jalaludinii DSM 13811
Subsystem of AGORA2 Mitsuokella jalaludinii DSM 13811, a genome-scale metabolic model of Mitsuokella jalaludinii DSM 13811, version 2.01. It holds 11 reactions and 7 genes.
Reactions are grouped by the subsystem they have in other AGORA2 strains.

- D-ribulose 5-phosphate(2-) -> 3,4-dihydroxy-2-butanone 4-phosphate + Formate + proton in the cytoplasm. 3,4-Dihydroxy-2-butanone-4-phosphate synthase (EC 4.1.99.12), encoded by g.241944.CDS.798 and g.241944.CDS.798.
- 4-(1-D-Ribitylamino)-5-aminouracil + 3,4-dihydroxy-2-butanone 4-phosphate -> 6,7-Dimethyl-8-(1-D-ribityl)lumazine + 2 Water + hydrogenphosphate in the cytoplasm. riboflavin synthase (EC 2.5.1.9), encoded by g.241944.CDS.127.
- 2 6,7-Dimethyl-8-(1-D-ribityl)lumazine -> 4-(1-D-Ribitylamino)-5-aminouracil + Riboflavin in the cytoplasm. riboflavin synthase (EC 2.5.1.9), encoded by g.241944.CDS.613.
- ATP + Riboflavin -> ADP + FMN + proton in the cytoplasm. Riboflavin Kinase (EC 2.7.1.26), encoded by g.241944.CDS.1027 and g.241944.CDS.1027.
- ATP + FMN + proton -> Flavin adenine dinucleotide oxidized + Diphosphate in the cytoplasm. FMN Adenylyltransferase (EC 2.7.7.2), encoded by g.241944.CDS.1027 and g.241944.CDS.1027.
- GTP + 3 Water -> 2,5-Diamino-6-hydroxy-4-(5-phosphoribosylamino)-pyrimidine + Formate + 2 proton + Diphosphate in the cytoplasm. GTP cyclohydrolase II (EC 3.5.4.25), encoded by g.241944.CDS.798.
- 2,5-Diamino-6-hydroxy-4-(5-phosphoribosylamino)-pyrimidine + Water + proton -> 5-Amino-6-(5-phosphoribosylamino)uracil + Ammonium in the cytoplasm. diaminohydroxyphosphoribosylaminopyrimidine deaminase (EC 3.5.4.26), encoded by g.241944.CDS.321 and g.241944.CDS.321.
- 5-Amino-6-(5-phosphoribosylamino)uracil + proton + Nicotinamide adenine dinucleotide phosphate - reduced -> 5-Amino-6-(5-phosphoribitylamino)uracil + Nicotinamide adenine dinucleotide phosphate in the cytoplasm. 5-amino-6-(5-phosphoribosylamino)uracil reductase (EC 1.1.1.193), encoded by g.241944.CDS.321 or g.241944.CDS.321.
- 5-Amino-6-(5-phosphoribitylamino)uracil + Water -> 4-(1-D-Ribitylamino)-5-aminouracil + hydrogenphosphate in the cytoplasm. pyrimidine phosphatase (EC 3.1.3.-), no gene assigned.
- ATP + GTP -> AMP + Guanosine 3-diphosphate 5-triphosphate + proton in the cytoplasm. GTP diphosphokinase (EC 2.7.6.5), encoded by g.241944.CDS.230.
- Water + NMN -> hydrogenphosphate + N-Ribosylnicotinamide in the cytoplasm. 5-Nucleotidase (dTMP) (EC 3.1.3.35, 3.1.3.5, 3.1.3.89), encoded by g.241944.CDS.1201.

Genes: g.241944.CDS.321, g.241944.CDS.798, g.241944.CDS.1027, g.241944.CDS.230, g.241944.CDS.1201, g.241944.CDS.127, g.241944.CDS.613